HeartModel (BonnieDougherty/Cardiotoxicity): Glycan metabolism
Organism: Homo sapiens
83 reactions and 73 genes.

1. RCR10347
   serine => [protein]-L-serine + H2O  (cytosol)

2. RCR10565, EC 2.4.1.83
   dolichyl-phosphate + GDP-mannose => dolichyl-phosphate-D-mannose + GDP  (cytosol)
   Genes: DPM3 and DPM1 and DPM2

3. RCR10571
   glucosyl-(alpha-D-mannosyl)7-beta-D-mannosyl-diacetylchitobiosyl-L-asparagine, isoform B (protein) + 2 H2O => (alpha-D-mannosyl)6-beta-D-mannosyl-diacetylchitobiosyl-L-asparagine (protein) (B2) + glucose + mannose  (Golgi apparatus)

4. RCR10576, EC 3.2.1.113
   (alpha-D-mannosyl)6-beta-D-mannosyl-diacetylchitobiosyl-L-asparagine (protein) (B2) + H2O => (alpha-D-mannosyl)5-beta-D-mannosyl-diacetylchitobiosyl-L-asparagine (protein) (B1) + mannose  (Golgi apparatus)
   Genes: MAN1B1 or MAN1A1 or MAN1C1 or MAN1A2
   Evidence: PMID 10915796, 9592125

5. RCR10579, EC 3.2.1.113
   (alpha-D-mannosyl)5-beta-D-mannosyl-diacetylchitobiosyl-L-asparagine (protein) (B1) + H2O => (alpha-D-mannosyl)4-beta-D-mannosyl-diacetylchitobiosyl-L-asparagine (protein) + mannose  (Golgi apparatus)
   Genes: MAN1B1 or MAN1A1 or MAN1C1 or MAN1A2
   Evidence: PMID 10915796, 9592125

6. RCR14449, EC 2.4.1.101
   (alpha-D-mannosyl)4-beta-D-mannosyl-diacetylchitobiosyl-L-asparagine (protein) + UDP-N-acetylglucosamine => nm4masn + UDP  (Golgi apparatus)
   Genes: MGAT1

7. RCR14450, EC 3.2.1.114
   2 H2O + nm4masn => 2 mannose + nm2masn  (Golgi apparatus)
   Genes: MAN2A1 or MAN2A2
   Evidence: PMID 8524845

8. RCR11598, EC 2.4.1.143
   nm2masn + UDP-N-acetylglucosamine => (GlcNAc)4 (Man)3 (Asn)1 + UDP  (Golgi apparatus)
   Genes: MGAT2

9. RCR11599, EC 2.4.1.144
   (GlcNAc)4 (Man)3 (Asn)1 + UDP-N-acetylglucosamine => (GlcNAc)5 (Man)3 (Asn)1 + UDP  (Golgi apparatus)
   Genes: MGAT3
   Evidence: PMID 21312067

10. RCR11600, EC 2.4.1.145
   (GlcNAc)4 (Man)3 (Asn)1 + UDP-N-acetylglucosamine => G00020 + UDP  (Golgi apparatus)
   Genes: MGAT4A or MGAT4B or MGAT4C

11. RCR11601, EC 2.4.1.155
   G00020 + UDP-N-acetylglucosamine => G00021 + UDP  (Golgi apparatus)
   Genes: MGAT5

12. RCR11602, EC 2.4.1.201
   G00021 + UDP-N-acetylglucosamine => G00022 + UDP  (Golgi apparatus)
   Genes: MGAT4C

13. RCR11603, EC 2.4.1.68
   GDP-L-fucose + (GlcNAc)4 (Man)3 (Asn)1 => fn2m2masn + GDP  (Golgi apparatus)
   Genes: FUT8

14. RCR11604, EC 2.4.1.38
   fn2m2masn + 2 UDP-galactose => l2fn2m2masn + 2 UDP  (Golgi apparatus)
   Genes: B4GALT3 or B4GALT1 or B4GALT2 or B4GALT5

15. RCR11605, EC 2.4.99.1
   2 CMP-Neu5Ac + l2fn2m2masn => 2 CMP + PA6  (Golgi apparatus)
   Genes: ST6GAL1 or ST6GAL2

16. RCR14451, EC 2.4.1.145
   (GlcNAc)4 (Man)3 (Asn)1 + UDP-N-acetylglucosamine => n3m2masn + UDP  (Golgi apparatus)
   Genes: MGAT4A or MGAT4B or MGAT4C

17. RCR14452, EC 2.4.1.155
   n3m2masn + UDP-N-acetylglucosamine => n4m2masn + UDP  (Golgi apparatus)
   Genes: MGAT5

18. RCR11616
   n4m2masn + UDP-N-acetylglucosamine => n5m2masn + UDP  (Golgi apparatus)

19. RCR11596, EC 3.2.1.113
   (alpha-D-mannosyl)6-beta-D-mannosyl-diacetylchitobiosyl-L-asparagine (protein) (B2) + H2O => (alpha-D-mannosyl)5-beta-D-mannosyl-diacetylchitobiosyl-L-asparagine (protein) (B2) + mannose  (Golgi apparatus)
   Genes: MAN1B1 or MAN1A1 or MAN1C1 or MAN1A2
   Evidence: PMID 10915796, 9592125

20. RCR11597, EC 3.2.1.113
   (alpha-D-mannosyl)5-beta-D-mannosyl-diacetylchitobiosyl-L-asparagine (protein) (B2) + H2O => (alpha-D-mannosyl)4-beta-D-mannosyl-diacetylchitobiosyl-L-asparagine (protein) + mannose  (Golgi apparatus)
   Genes: MAN1B1 or MAN1A1 or MAN1C1 or MAN1A2
   Evidence: PMID 10915796, 9592125

21. RCR10573, EC 3.2.1.113
   (alpha-D-mannosyl)8-beta-D-mannosyl-diacetylchitobiosyl-L-asparagine (protein) + H2O => (alpha-D-mannosyl)7-beta-D-mannosyl-diacetylchitobiosyl-L-asparagine, isoform A (protein) + mannose  (Golgi apparatus)
   Genes: MAN1B1 or MAN1A1 or MAN1C1 or MAN1A2
   Evidence: PMID 10915796, 9592125

22. RCR10575, EC 3.2.1.113
   (alpha-D-mannosyl)7-beta-D-mannosyl-diacetylchitobiosyl-L-asparagine, isoform A (protein) + H2O => (alpha-D-mannosyl)6-beta-D-mannosyl-diacetylchitobiosyl-L-asparagine (protein) (C) + mannose  (Golgi apparatus)
   Genes: MAN1B1 or MAN1A1 or MAN1C1 or MAN1A2
   Evidence: PMID 10915796, 9592125

23. RCR10577, EC 3.2.1.113
   (alpha-D-mannosyl)6-beta-D-mannosyl-diacetylchitobiosyl-L-asparagine (protein) (C) + H2O => (alpha-D-mannosyl)5-beta-D-mannosyl-diacetylchitobiosyl-L-asparagine (protein) (C) + mannose  (Golgi apparatus)
   Genes: MAN1B1 or MAN1A1 or MAN1C1 or MAN1A2
   Evidence: PMID 10915796, 9592125

24. RCR10578, EC 3.2.1.113
   (alpha-D-mannosyl)5-beta-D-mannosyl-diacetylchitobiosyl-L-asparagine (protein) (C) + H2O => (alpha-D-mannosyl)4-beta-D-mannosyl-diacetylchitobiosyl-L-asparagine (protein) + mannose  (Golgi apparatus)
   Genes: MAN1B1 or MAN1A1 or MAN1C1 or MAN1A2
   Evidence: PMID 10915796, 9592125

25. RCR11591, EC 3.2.1.113
   (alpha-D-mannosyl)7-beta-D-mannosyl-diacetylchitobiosyl-L-asparagine, isoform A (protein) + H2O => (alpha-D-mannosyl)6-beta-D-mannosyl-diacetylchitobiosyl-L-asparagine (protein) (A) + mannose  (Golgi apparatus)
   Genes: MAN1B1 or MAN1A1 or MAN1C1 or MAN1A2
   Evidence: PMID 10915796

26. RCR11594, EC 3.2.1.113
   (alpha-D-mannosyl)6-beta-D-mannosyl-diacetylchitobiosyl-L-asparagine (protein) (A) + H2O => (alpha-D-mannosyl)5-beta-D-mannosyl-diacetylchitobiosyl-L-asparagine (protein) (C) + mannose  (Golgi apparatus)
   Genes: MAN1B1 or MAN1A1 or MAN1C1 or MAN1A2
   Evidence: PMID 10915796

27. RCR10574, EC 3.2.1.113
   (alpha-D-mannosyl)7-beta-D-mannosyl-diacetylchitobiosyl-L-asparagine, isoform B (protein) + H2O => (alpha-D-mannosyl)6-beta-D-mannosyl-diacetylchitobiosyl-L-asparagine (protein) (B2) + mannose  (Golgi apparatus)
   Genes: MAN1B1 or MAN1A1 or MAN1C1 or MAN1A2
   Evidence: PMID 10915796, 9592125

28. RCR10581, EC 3.2.1.51
   H2O + PA6 => 6-deoxy-L-galactose + de-Fuc form of PA6  (compartment l)
   Genes: FUCA1 or FUCA2

29. RCR10580, EC 3.5.1.26
   de-Fuc form of PA6 + H2O => [protein]-L-asparagine + de-Fuc form of PA6 (wo peptide linkage)  (compartment l)
   Genes: AGA

30. RCR11608, EC 3.2.1.96
   de-Fuc form of PA6 (wo peptide linkage) + H2O => de-Fuc, GlcNAc removed PA6 (wo peptide linkage) + N-acetylglucosamine  (compartment l)
   Genes: ENGASE

31. RCR11609, EC 3.4.16.5, 3.2.1.18, 3.2.1.23
   de-Fuc, GlcNAc removed PA6 (wo peptide linkage) + 2 H2O => l2n2m2mn + 2 Neu5Ac  (compartment l)
   Genes: GALNS and GLB1 and NEU1 and CTSA
   Evidence: PMID 11550799, 1755850, 1794986, 1953646, 2111707, 3143362, 39554, 7213753, 7575473, 8985184, 9020182, 9054950

32. RCR11610, EC 3.1.6.4, 3.2.1.18, 3.2.1.23, 3.4.16.5
   2 H2O + l2n2m2mn => 2 galactose + n2m2mn  (compartment l)
   Genes: GALNS and GLB1 and NEU1 and CTSA
   Evidence: PMID 11550799, 1755850, 1794986, 1953646, 2111707, 3143362, 39554, 7213753, 7575473, 8985184, 9020182, 9054950

33. RCR11611, EC 3.2.1.52
   2 H2O + n2m2mn => (alpha-D-mannosyl)2-beta-D-mannosyl-N-acetylglucosamine + 2 N-acetylglucosamine  (compartment l)
   Genes: HEXA or HEXB or HEXD
   Evidence: PMID 10336991, 11707436, 12706724

34. RCR11606, EC 3.2.1.24
   (alpha-D-mannosyl)2-beta-D-mannosyl-N-acetylglucosamine + 2 H2O => beta-1,4-mannose-N-acetylglucosamine + 2 mannose  (compartment l)
   Genes: MAN2C1 or MAN2B1 or MAN2B2
   Evidence: PMID 8910458

35. RCR11607, EC 3.2.1.25
   beta-1,4-mannose-N-acetylglucosamine + H2O => mannose + N-acetylglucosamine  (compartment l)
   Genes: MANBA
   Evidence: PMID 9384606

36. RCR10926, EC 2.4.1.206
   LacCer pool + UDP-N-acetylglucosamine => lc3Cer + UDP  (Golgi apparatus)
   Genes: B3GNT5

37. RCR13711, EC 2.4.1.-
   lc3Cer + UDP-galactose => lactoneotetraosylceramide + UDP  (Golgi apparatus)
   Genes: B3GNT3

38. RCR13713, EC 2.4.1.69
   GDP-L-fucose + lactoneotetraosylceramide => GDP + type II H glycolipid  (Golgi apparatus)
   Genes: FUT1 or FUT2
   Evidence: PMID 2118655, 7876235

39. RCR13718, EC 2.4.1.-
   GDP-L-fucose + type II H glycolipid => GDP + glycolipid  (Golgi apparatus)
   Genes: FUT9

40. RCR11555, EC 2.4.1.41
   [protein]-L-serine + UDP-N-acetyl-D-galactosamine => Tn-antigen + UDP  (Golgi apparatus)

41. RCR11550, EC 2.4.1.147
   Tn-antigen + UDP-N-acetylglucosamine => core 3 + UDP  (Golgi apparatus)
   Genes: B3GNT6

42. RCR11551, EC 2.4.1.148
   core 3 + UDP-N-acetylglucosamine => core 4 + UDP  (Golgi apparatus)
   Genes: GCNT3 or B3GNT6

43. RCR11552, EC 2.4.1.102
   Tn-antigen + UDP-N-acetylglucosamine => G00031 + UDP  (Golgi apparatus)
   Genes: GCNT3 or GCNT1 or GCNT4

44. RCR11553, EC 2.4.1.-
   G00031 + UDP-galactose => G00032 + UDP  (Golgi apparatus)
   Genes: B4GALT5

45. RCR11556, EC 2.4.1.122
   Tn-antigen + UDP-galactose => T-antigen + UDP  (Golgi apparatus)
   Genes: C1GALT1 or C1GALT1C1

46. RCR11557, EC 2.4.1.102
   T-antigen + UDP-N-acetylglucosamine => core 2 + UDP  (Golgi apparatus)
   Genes: GCNT3 or GCNT1 or GCNT4

47. RCR11559, EC 2.4.1.-
   core 2 + UDP-N-acetylglucosamine => glcnac-alpha-1,4-core 2 + UDP  (Golgi apparatus)
   Genes: A4GNT

48. RCR11560
   Tn-antigen + UDP-N-acetyl-D-galactosamine => core 5 + UDP  (Golgi apparatus)

49. RCR11561
   Tn-antigen + UDP-N-acetylglucosamine => core 6 + UDP  (Golgi apparatus)
   Genes: GCNT1

50. RCR11562
   core 6 + UDP-galactose => F1alpha + UDP  (Golgi apparatus)

51. RCR11563
   Tn-antigen + UDP-N-acetyl-D-galactosamine => core 7 + UDP  (Golgi apparatus)

52. RCR11571, EC 2.7.8.15
   dolichyl-phosphate + UDP-N-acetylglucosamine => N-acetyl-D-glucosaminyldiphosphodolichol + UMP  (cytosol)
   Genes: DPAGT1

53. RCR11572, EC 2.4.1.141
   N-acetyl-D-glucosaminyldiphosphodolichol + UDP-N-acetylglucosamine => N,N-chitobiosyldiphosphodolichol + UDP  (cytosol)
   Genes: ALG14 or ALG13

54. RCR11573, EC 2.4.1.142
   GDP-mannose + N,N-chitobiosyldiphosphodolichol => beta-D-mannosyldiacetylchitobiosyldiphosphodolichol + GDP  (cytosol)
   Genes: ALG1

55. RCR11574, EC 2.4.1.132
   beta-D-mannosyldiacetylchitobiosyldiphosphodolichol + GDP-mannose => alpha-D-mannosyl-beta-D-mannosyl-diacetylchitobiosyldiphosphodolichol + GDP  (cytosol)
   Genes: ALG2

56. RCR11575, EC 2.4.1.257
   alpha-D-mannosyl-beta-D-mannosyl-diacetylchitobiosyldiphosphodolichol + GDP-mannose => G00005 + GDP  (cytosol)
   Genes: ALG2

57. RCR11576, EC 2.4.1.131
   G00005 + GDP-mannose => G10526 + GDP  (cytosol)
   Genes: ALG11

58. RCR11577, EC 2.4.1.131
   G10526 + GDP-mannose => G00006 + GDP  (cytosol)
   Genes: ALG11

59. RCR11587
   (alpha-D-Glucosyl)3-(alpha-D-mannosyl)8-beta-D-mannosyl-diacetylchitobiosyl-L-asparagine (protein) + 4 H2O => (alpha-D-mannosyl)7-beta-D-mannosyl-diacetylchitobiosyl-L-asparagine, isoform A (protein) + 3 glucose + mannose  (Golgi apparatus)

60. RCR11590, EC 3.2.1.113
   (alpha-D-mannosyl)8-beta-D-mannosyl-diacetylchitobiosyl-L-asparagine (protein) + H2O => (alpha-D-mannosyl)7-beta-D-mannosyl-diacetylchitobiosyl-L-asparagine, isoform C (protein) + mannose  (Golgi apparatus)
   Genes: MAN1B1 or MAN1A1 or MAN1C1 or MAN1A2
   Evidence: PMID 10915796, 9592125

61. RCR11593, EC 3.2.1.113
   (alpha-D-mannosyl)7-beta-D-mannosyl-diacetylchitobiosyl-L-asparagine, isoform C (protein) + H2O => (alpha-D-mannosyl)6-beta-D-mannosyl-diacetylchitobiosyl-L-asparagine (protein) (C) + mannose  (Golgi apparatus)
   Genes: MAN1B1 or MAN1A1 or MAN1C1 or MAN1A2
   Evidence: PMID 10915796, 9592125

62. RCR11592, EC 3.2.1.113
   (alpha-D-mannosyl)7-beta-D-mannosyl-diacetylchitobiosyl-L-asparagine, isoform B (protein) + H2O => (alpha-D-mannosyl)6-beta-D-mannosyl-diacetylchitobiosyl-L-asparagine (protein) (B1) + mannose  (Golgi apparatus)
   Genes: MAN1B1 or MAN1A1 or MAN1C1 or MAN1A2
   Evidence: PMID 10915796, 9592125

63. RCR11595, EC 3.2.1.113
   (alpha-D-mannosyl)6-beta-D-mannosyl-diacetylchitobiosyl-L-asparagine (protein) (B1) + H2O => (alpha-D-mannosyl)5-beta-D-mannosyl-diacetylchitobiosyl-L-asparagine (protein) (B1) + mannose  (Golgi apparatus)
   Genes: MAN1B1 or MAN1A1 or MAN1C1 or MAN1A2
   Evidence: PMID 10915796, 9592125

64. RCR11612, EC 3.5.1.26
   H2O + (GlcNAc)5 (Man)3 (Asn)1 => [protein]-L-asparagine + n2m2nm  (compartment l)
   Genes: AGA

65. RCR11613
   H2O + n2m2nm => n2m2nmn + N-acetylglucosamine  (compartment l)
   Genes: ENGASE

66. RCR11614, EC 3.2.1.52
   3 H2O + n2m2nmn => (alpha-D-mannosyl)2-beta-D-mannosyl-N-acetylglucosamine + 3 N-acetylglucosamine  (compartment l)
   Genes: HEXA or HEXB or HEXD
   Evidence: PMID 10336991, 11707436, 12706724

67. RCR14443, EC 2.5.1.10
   PPi + trans,trans,cis-geranyl-geranyl-pp <=> dimethylallyl-PP + farnesyl-PP  (cytosol)
   Genes: GGPS1 or FDPS

68. RCR14445, EC 2.4.1.258
   dolichyl-phosphate-D-mannose + G00006 => dolichyl-phosphate + G10595  (endoplasmic reticulum)
   Genes: ALG3

69. RCR11578, EC 2.4.1.117
   dolichyl-phosphate + UDP-glucose => dolichyl-D-glucosyl-phosphate + UDP  (endoplasmic reticulum)
   Genes: ALG5

70. RCR11579, EC 2.4.1.267
   dolichyl-D-glucosyl-phosphate + G00007 => dolichyl-phosphate + (Glc)1 (GlcNAc)2 (Man)9 (PP-Dol)1  (endoplasmic reticulum)
   Genes: ALG6

71. RCR11580, EC 2.4.1.265
   dolichyl-D-glucosyl-phosphate + (Glc)1 (GlcNAc)2 (Man)9 (PP-Dol)1 => dolichyl-phosphate + G10599  (endoplasmic reticulum)
   Genes: ALG8

72. RCR11581, EC 2.4.1.256
   dolichyl-D-glucosyl-phosphate + G10599 => (Glc)3 (GlcNAc)2 (Man)9 (PP-Dol)1 + dolichyl-phosphate  (endoplasmic reticulum)
   Genes: ALG10 or ALG10B

73. RCR11582, EC 2.4.99.18
   (Glc)3 (GlcNAc)2 (Man)9 (PP-Dol)1 + [protein]-L-asparagine => (alpha-D-Glucosyl)3-(alpha-D-mannosyl)8-beta-D-mannosyl-diacetylchitobiosyl-L-asparagine (protein) + dolichyl-diphosphate  (endoplasmic reticulum)
   Genes: DAD1 and DDOST and RPN1 and RPN2

74. RCR10566, EC 3.2.1.106
   (alpha-D-Glucosyl)3-(alpha-D-mannosyl)8-beta-D-mannosyl-diacetylchitobiosyl-L-asparagine (protein) + H2O => (alpha-D-Glucosyl)2-(alpha-D-mannosyl)8-beta-D-mannosyl-diacetylchitobiosyl-L-asparagine (protein) + glucose  (endoplasmic reticulum)
   Genes: MOGS

75. RCR10567, EC 3.2.1.84
   (alpha-D-Glucosyl)2-(alpha-D-mannosyl)8-beta-D-mannosyl-diacetylchitobiosyl-L-asparagine (protein) + H2O => (alpha-D-Glucosyl)-(alpha-D-mannosyl)8-beta-D-mannosyl-diacetylchitobiosyl-L-asparagine (protein) + glucose  (endoplasmic reticulum)
   Genes: GANAB

76. RCR10569
   (alpha-D-Glucosyl)-(alpha-D-mannosyl)8-beta-D-mannosyl-diacetylchitobiosyl-L-asparagine (protein) + H2O => (alpha-D-mannosyl)8-beta-D-mannosyl-diacetylchitobiosyl-L-asparagine (protein) + glucose  (endoplasmic reticulum)

77. RCR11586, EC 3.2.1.113
   (alpha-D-mannosyl)8-beta-D-mannosyl-diacetylchitobiosyl-L-asparagine (protein) + H2O => (alpha-D-mannosyl)7-beta-D-mannosyl-diacetylchitobiosyl-L-asparagine, isoform B (protein) + mannose  (endoplasmic reticulum)
   Genes: MAN1B1 or MAN1A1 or MAN1C1 or MAN1A2
   Evidence: PMID 10409699, 9592125

78. RCR11583, EC 3.2.1.113
   (alpha-D-Glucosyl)-(alpha-D-mannosyl)8-beta-D-mannosyl-diacetylchitobiosyl-L-asparagine (protein) + H2O => glucosyl-(alpha-D-mannosyl)7-beta-D-mannosyl-diacetylchitobiosyl-L-asparagine, isoform B (protein) + mannose  (endoplasmic reticulum)
   Genes: MAN1B1 or MAN1A1 or MAN1C1 or MAN1A2
   Evidence: PMID 10409699, 11935292

79. RCR10582
   dolichyl-diphosphate + H2O => dolichyl-phosphate + Pi  (endoplasmic reticulum)
   Genes: DOLPP1

80. RCR14446, EC 2.4.1.259
   dolichyl-phosphate-D-mannose + G10595 => dolichyl-phosphate + G10596  (endoplasmic reticulum)
   Genes: ALG9

81. RCR14447, EC 2.4.1.260
   dolichyl-phosphate-D-mannose + G10596 => dolichyl-phosphate + G10597  (endoplasmic reticulum)
   Genes: ALG12

82. RCR14448, EC 2.4.1.261
   dolichyl-phosphate-D-mannose + G10597 => dolichyl-phosphate + G00007  (endoplasmic reticulum)
   Genes: ALG9

83. RCR30267, EC 3.2.1.51
   H2O + PA6 => 6-deoxy-L-galactose + de-Fuc form of PA6  (compartment s)
   Genes: FUCA1 or FUCA2

Genes: DPM3, DPM1, DPM2, MOGS, GANAB, MAN1B1, MAN1A1, MAN1C1, MAN1A2, AGA, FUCA1, FUCA2, DOLPP1, B3GNT5, B3GNT6, GCNT3, GCNT1, GCNT4, B4GALT5, C1GALT1, C1GALT1C1, A4GNT, DPAGT1, ALG14, ALG13, ALG1, ALG2, ALG11, ALG5, ALG6, ALG8, ALG10, ALG10B, DAD1, DDOST, RPN1, RPN2, MGAT2, MGAT3, MGAT4A, MGAT4B, MGAT4C, MGAT5, FUT8, B4GALT3, B4GALT1, B4GALT2, ST6GAL1, ST6GAL2, MAN2C1, MAN2B1, MAN2B2, MANBA, ENGASE, GALNS, GLB1, NEU1, CTSA, HEXA, HEXB, HEXD, B3GNT3, FUT1, FUT2, FUT9, GGPS1, FDPS, ALG3, ALG9, ALG12, MGAT1, MAN2A1, MAN2A2